Path2Models BMID000000142523: D-Glutamine and D-glutamate metabolism
Organism: Helicobacter pylori (strain F32)
6 reactions and 6 genes.
The model assigns no subsystems; reactions are grouped by the KEGG pathway of their KEGG reaction, so a group may be only a fragment of its pathway. Arrows are two-way because the pipeline did not curate directions.

1. UDP-N-acetylmuramoyl-L-alanine:D-glutamate ligase(ADP-forming), EC 6.3.2.9
   H(+) + ADP + phosphate + UDP-N-acetylmuramoyl-L-alanyl-D-glutamate(4-) <-> UDP-N-acetylmuramoyl-L-alaninate(3-) + ATP + D-glutamate  (intracellular)
   Genes: HPF32_0475

2. glutamate racemase, EC 5.1.1.3
   L-glutamate <-> D-glutamate  (intracellular)
   Genes: HPF32_0525

3. UDP-N-acetylmuramate:L-alanine ligase (ADP-forming), EC 6.3.2.8
   H(+) + UDP-N-acetylmuramoyl-L-alaninate(3-) + ADP + phosphate <-> ATP + L-alanine zwitterion + UDP-N-acetyl-alpha-D-muramate  (intracellular)
   Genes: HPF32_0601

4. L-Glutamine amidohydrolase, EC 1.4.1.13, 1.4.7.1, 3.5.1.2, 3.5.1.38, 4.3.3.6, 6.3.5.4, 6.3.5.5
   H2O + L-glutamine zwitterion <-> NH4(+) + L-glutamate  (intracellular)
   Genes: HPF32_0492

5. L-Glutamate:NADP+ oxidoreductase (deaminating), EC 1.4.1.13, 1.4.1.2, 1.4.1.3, 1.4.1.4
   H2O + NADP(+) + L-glutamate <-> H(+) + NH4(+) + 2-oxoglutarate + NADPH  (intracellular)
   Genes: HPF32_0330 or HPF32_0648

6. L-glutamate:NAD+ oxidoreductase (deaminating), EC 1.4.1.2, 1.4.1.3, 1.4.1.4
   H2O + NAD(+) + L-glutamate <-> H(+) + NADH(2-) + NH4(+) + 2-oxoglutarate  (intracellular)
   Genes: HPF32_0330 or HPF32_0648